Exchange and demand reactions in Prevotella bivia DSM 20514
Subsystem of 868129.3 (emmamglass/bacterialvaginosis_interactions), a genome-scale metabolic model of Prevotella bivia DSM 20514. It holds 116 reactions.

Boundary reactions, extracellular, both ways: Ca2+; L-alanine-D-glutamate-meso-2,6-diaminoheptanedioate-D-alanine; NH3; Sphinganine 1-phosphate; Phytate; Cl-; Glycerophosphoglycerol; Tetradecenoyl-CoA; Farnesyldiphosphate; UDP-N-acetylglucosamine; L-Cystine; K+; 5-Methyltetrahydrofolate; Canavanine; Co3+; FADH2; Farnesylfarnesylgeraniol; Ala-Ala; H2O; Dethiobiotin; Mn2+; gly-L-met; Mg; Fe2+; dAMP; L-Prolinylglycine; L-met-L-ala; CMP-KDO; kdo2-lipid iva; (2R)-2-azaniumyl-4-{[(2R)-2-azaniumyl-2-carboxylatoethyl]sulfanyl}butanoate; Citrate; Pantoate; 3MOP; Na+; L-ala-L-leu; L-ala-L-his; fructoselysine; TPP; H+; methymenaquinol 7; O2; L-Alanine; L-Arginine; L-Asparagine; L-Aspartate; L-Cysteine; L-Glutamine; L-Glutamate; Glycine; L-Histidine; L-Isoleucine; L-Leucine; L-Lysine; L-Methionine; L-Phenylalanine; L-Proline; L-Serine; L-Threonine; L-Tryptophan; L-Tyrosine; L-Valine; D-Glucose; Co2+; hexadecanoyl-acp; 4MOP; UDP-2,3-bis(3-hydroxytetradecanoyl)glucosamine; Agmatine; Putrescine; Succinate; Selenocysteine; PACT; Niacin; LL-2,6-Diaminopimelate; Citrulline; Prephenate; Catechol; 5-10-Methylenetetrahydrofolate; Galactose; Dephospho-CoA; Quinolinate; fe3; Thymine; Acetyl-ACP; Dihydropteroate; 3-Methyl-2-oxobutanoate; Glycerophosphoethanolamine; N-Acetylputrescine; Phosphopantetheine; Malonyl-CoA; FAD; 2-Dehydropantoate; octanoate; Selenite; Oxaloacetate; L-Malate; Sulfite; Sulfate; Selenate; 6-hydroxymethyl dihydropterin; N2.

Boundary reactions, cytosol, leaves the system: Biomass.

Boundary reactions, extracellular, leaves the system: Fumarate; Isocitrate; cis-Aconitate; 2-Oxoglutarate; Phosphate; Cytochrome c3+; 1,3-Bisphospho-D-glycerate; UDPglucuronate; Uracil; Formate; UMP; UTP; Dihydroneopterin; 3-Phosphonooxypyruvate; UDP-galactose.